Sulfur metabolism in Escherichia coli EC4422
Subsystem of AGORA2 Escherichia coli EC4422, a genome-scale metabolic model of Escherichia coli EC4422, version 2.01. It holds 12 reactions and 21 genes.

1. S-Alkyl-L-cysteine S-oxide alkyl-sulfenate-lyase (ACOASL)
   S-Alkyl-L-cysteine S-oxide <-> 2-aminoacrylic acid + Alkyl sulfenate  (cytosol)
   Genes: WP_001302355.1 or ECEC4422_RS06360

2. thiol-containing-reductant:hydroperoxide oxidoreductase (H2O2OR)
   2 Aryl thiol + Hydroperoxide <-> H2O + alcohol + Oxidized thiol-containing reductant (R-S-S-R)  (cytosol)
   Genes: WP_000152320.1 or WP_001068682.1

3. S-Methyl-3-phospho-1-thio-D-glycerate phosphohydrolase (MPTGPH)
   H2O + S-Methyl-3-phospho-1-thio-D-glycerate <-> H+ + S-Methyl-1-thio-D-glycerate + phosphate  (cytosol)
   Genes: WP_000032691.1 or ECEC4422_RS04710

4. Sulfoacetaldehyde acetyltransferase (SACALDACT), EC 2.3.3.15
   phosphate + Sulfoacetaldehyde -> Acetyl phosphate + H+ + Sulfite  (cytosol)
   Genes: ECEC4422_RS21670 or WP_001285914.1

5. sulfite reductase (NADPH2) (SULRi), EC 1.8.1.2
   5 H+ + 3 NADPH + Sulfite -> 3 H2O + Hydrogen sulfide + 3 NADP+  (cytosol)
   Genes: 1005528.3.3611_14.peg or 1005528.3.3612_15.peg

6. Thiosulfate thiol sulfurtransferase (TSULST)
   2 Reduced glutathione + thiosulfate(2-) <-> Oxidized glutathione + Hydrogen sulfide + Sulfite  (cytosol)
   Genes: WP_000144581.1
   MetaNetX MNXR84885

7. Thiosulfate Sulfurtransferase (THSFST), EC 2.8.1.1
   hydrogen cyanide + thiosulfate(2-) <-> H+ + Sulfite + thiocyanate  (cytosol)
   Genes: ECEC4422_RS04510
   MetaNetX MNXR68599

8. Sulfate adenyltransferase (SADT2), EC 2.7.7.4
   ATP + GTP + H2O + sulfate -> 5-adenylyl sulfate(2-) + GDP + phosphate + Diphosphate  (cytosol)
   Genes: (WP_000372111.1 or ECEC4422_RS07680) and ECEC4422_RS07685
   MetaNetX MNXR69878

9. Taurine dioxygenase (TAUDO), EC 1.14.11.17
   2-Oxoglutarate + O2 + Taurine -> Aminoacetaldehyde + CO2 + H+ + Sulfite + Succinate  (cytosol)
   Genes: ECEC4422_RS21495
   MetaNetX MNXR69939

10. FMN-dependent monooxygenase taurine (TFMO2)
   Reduced FMN + O2 + Taurine -> Aminoacetaldehyde + FMN + H2O + H+ + Sulfite  (cytosol)
   Genes: ECEC4422_RS18580 or WP_000055981.1
   MetaNetX MNXR82821

11. AMP,sulfite:thioredoxin-disulfide oxidoreductase(adenosine-5-phosphosulfate-forming) (PAAMOR), EC 1.8.4.10
   H2O + Phosphoadenosine phosphosulfate + Reduced thioredoxin -> AMP + 2 H+ + phosphate + Sulfite + Oxidized thioredoxin  (cytosol)
   Genes: unknown gene and ECEC4422_RS07630
   MetaNetX MNXR81713

12. Thioredoxin reductase (EC 1.8.1.9) (TRDRr)
   H+ + NADPH + Oxidized thioredoxin <-> NADP+ + Reduced thioredoxin  (cytosol)
   Genes: WP_000537418.1 or ECEC4422_RS18805
   MetaNetX MNXR84310

Genes: WP_001302355.1, ECEC4422_RS06360, WP_000152320.1, WP_001068682.1, WP_000032691.1, ECEC4422_RS04710, ECEC4422_RS07630, ECEC4422_RS21670, WP_001285914.1, WP_000372111.1, ECEC4422_RS07680, ECEC4422_RS07685, 1005528.3.3611_14.peg, 1005528.3.3612_15.peg, ECEC4422_RS21495, ECEC4422_RS18580, WP_000055981.1, ECEC4422_RS04510, WP_000537418.1, ECEC4422_RS18805, WP_000144581.1